AGORA2 Escherichia coli KTE203: Histidine metabolism
Organism: Escherichia coli KTE203
16 reactions and 18 genes.

- ATP + 5-Phospho-alpha-D-ribose 1-diphosphate -> Diphosphate + 1-(5-Phosphoribosyl)-ATP in the cytosol. ATP phosphoribosyltransferase (EC 2.4.2.17), encoded by 1181749.3.3296_1.peg.
- H2O + 1-(5-Phosphoribosyl)-ATP -> H+ + Diphosphate + 1-(5-Phosphoribosyl)-AMP in the cytosol. phosphoribosyl-ATP pyrophosphatase (EC 3.6.1.31), encoded by 1181749.3.3303_5_4.peg.
- H2O + 1-(5-Phosphoribosyl)-AMP -> 1-(5-Phosphoribosyl)-5-[(5-phosphoribosylamino)methylideneamino]imidazole-4-carboxamide in the cytosol. phosphoribosyl-AMP cyclohydrolase (EC 3.5.4.19), encoded by 1181749.3.3303_5_4.peg.
- 1-(5-Phosphoribosyl)-5-[(5-phosphoribosylamino)methylideneamino]imidazole-4-carboxamide <-> 5-[(5-phospho-1-deoxyribulos-1-ylamino)methylideneamino]-1-(5-phosphoribosyl)imidazole-4-carboxamide in the cytosol. 1-(5-phosphoribosyl)-5-[(5-phosphoribosylamino)methylideneamino)imidazole-4-carboxamide isomerase (EC 5.3.1.16), encoded by 1181749.3.3301_6.peg.
- L-glutamine + 5-[(5-phospho-1-deoxyribulos-1-ylamino)methylideneamino]-1-(5-phosphoribosyl)imidazole-4-carboxamide -> 5-Amino-1-(5-Phospho-D-ribosyl)imidazole-4-carboxamide + D-erythro-1-(Imidazol-4-yl)glycerol 3-phosphate + L-glutamate + H+ in the cytosol. Imidazole-glycerol-3-phosphate synthase (EC 2.4.2.-), encoded by 1181749.3.3300_7.peg.
- D-erythro-1-(Imidazol-4-yl)glycerol 3-phosphate -> H2O + 3-(Imidazol-4-yl)-2-oxopropyl phosphate in the cytosol. imidazoleglycerol-phosphate dehydratase (EC 4.2.1.19), encoded by 1181749.3.3299_11_8.peg.
- 2-Oxoglutarate + L-Histidinol phosphate <-> L-glutamate + 3-(Imidazol-4-yl)-2-oxopropyl phosphate in the cytosol. Histidinol-phosphate aminotransferase (EC 2.6.1.9), encoded by 1181749.3.3298_9.peg.
- N-Formimidoyl-L-glutamate + H2O + H+ -> Formamide + L-glutamate in the cytosol. formimidoylglutamase (EC 3.5.3.8), encoded by A15G_RS18045.
- H2O + L-Histidinol phosphate -> L-Histidinol + phosphate in the cytosol. histidinol-phosphatase (EC 3.1.3.15), encoded by 1181749.3.3299_11_8.peg.
- H2O + L-Histidinol + 2 NAD+ -> 3 H+ + L-histidine + 2 NADH in the cytosol. histidinol dehydrogenase (EC 1.1.1.23), encoded by 1181749.3.3297_15.peg.
- H+ + L-histidine -> CO2 + Histamine in the cytosol. Histidine Decarboxylase (EC 4.1.1.22, 4.1.1.28), encoded by WP_001005579.1 or A15G_RS18305.
- L-Histidinol + NAD+ <-> H+ + L-Histidinal + NADH in the cytosol. L-histidinol:NAD+ oxidoreductase, encoded by (WP_001345878.1 or A15G_RS06520) or (A15G_RS06520 or WP_001345878.1).
- H2O + L-Histidinal + NAD+ -> 2 H+ + L-histidine + NADH in the cytosol. L-histidinal:NAD+ oxidoreductase, encoded by (A15G_RS06520 or WP_001345878.1) or (WP_001345878.1 or A15G_RS06520).
- H2O + imidazole-4-acetaldehyde + NAD+ -> 2 H+ + imidazol-4-ylacetate + NADH in the cytosol. Imidazole Acetaldeyde Dehydrogenase (EC 1.2.1.3), encoded by WP_001075711.1 or WP_000153502.1 or WP_000183978.1 or WP_000115947.1.
- H2O + Indole-3-acetamide -> indole-3-acetate + Ammonium in the cytosol. iad[c] amidohydrolase (EC 3.5.1.4), encoded by A15G_RS15055.
- H2O + N-Formyl-L-aspartate <-> L-aspartate + Formate in the cytosol. N-Formyl-L-aspartate amidohydrolase, encoded by A15G_RS07630.

Genes: 1181749.3.3296_1.peg, A15G_RS18045, WP_001005579.1, A15G_RS18305, 1181749.3.3297_15.peg, WP_001345878.1, A15G_RS06520, 1181749.3.3299_11_8.peg, 1181749.3.3298_9.peg, 1181749.3.3300_7.peg, WP_001075711.1, WP_000153502.1, WP_000183978.1, WP_000115947.1, A15G_RS15055, A15G_RS07630, 1181749.3.3303_5_4.peg, 1181749.3.3301_6.peg